182082.4 (emmamglass/Bacterial_Pathogens_GENRE_Database): Nicotinate and nicotinamide metabolism
Organism: Chlamydia pneumoniae TW-183
6 reactions and 4 genes.
The model file names no subsystems; reactions are grouped by the subsystem or pathway that their identifiers have in BiGG, VMH, KEGG or MetaCyc, so a group may be only a fragment of its pathway.
The model names genes by KEGG entries, such as bex:A11Q_2530. These are probably homologs, not this organism's own genes.

1. Atp:Nicotinamide-Nucleotide Adenylyltransferase, Nucleus (rxn35311_c), EC 2.7.7.1, 2.7.7.18
   Nicotinamide ribonucleotide + ATP <-> NAD + PPi  (cytosol)
   Genes: bex:A11Q_2530

2. Atp:Nicotinamide-Nucleotide Adenylyltransferase, Nucleus (rxn35310_c), EC 2.7.7.1, 2.7.7.18
   Nicotinate ribonucleotide + ATP -> Deamido-NAD + PPi  (cytosol)
   Genes: bex:A11Q_2530

3. Nicotinate Phosphoribosyltransferase (rxn31946_c), EC 2.4.2.11
   PPi + Nicotinate ribonucleotide <-> PRPP + Niacin  (cytosol)
   Genes: aaxa:NCTC10138_01451

4. Nicotinamide ribonucleotide phosphohydrolase (rxn30860_c), EC 3.1.3.5
   H2O + Nicotinamide ribonucleotide <-> N-Ribosylnicotinamide + Phosphate  (cytosol)
   Genes: cpn:CPn0262 or ibu:IB211_02953c

5. Nicotinate D-ribonucleotide phosphohydrolase (rxn02400_c), EC 3.1.3.5
   H2O + Nicotinate ribonucleotide -> Nicotinate D-ribonucleoside + Phosphate  (cytosol)
   Genes: cpn:CPn0262 or ibu:IB211_02953c

6. Nicotinamide D-ribonucleotide phosphoribohydrolase (rxn00940_c), EC 3.2.2.14, 3.2.2.6
   H2O + Nicotinamide ribonucleotide <-> H+ + ribose-5-phosphate + Nicotinamide  (cytosol)